Butanoate metabolism in Clostridium acetobutylicum ATCC 824
Subsystem of AGORA 1.03 Clostridium acetobutylicum ATCC 824, a genome-scale metabolic model of Clostridium acetobutylicum ATCC 824. It holds 11 reactions and 9 genes.

reaction | equation | compartment | EC | gene rule | PMID
4-Hydroxybutanoate:NAD+ oxidoreductase | 4-Hydroxybutanoate + NAD+ ⇌ H+ + NADH + Succinic semialdehyde | cytosol | - | g.602.peg.989 | -
acetolactate decarboxylase | (S)-2-Acetolactate + H+ → (R)-Acetoin + CO2 | cytosol | 4.1.1.5 | g.602.peg.2023 | -
acyl-CoA dehydrogenase (butanoyl-CoA) | crotonoyl-CoA(4-) + H+ + NADH → Butanoyl-CoA + NAD+ | cytosol | - | g.602.peg.2132 | -
butyrate---acetoacetate CoA-transferase | acetoacetate + Butanoyl-CoA ⇌ Acetoacetyl-CoA + butyrate | cytosol | - | g.602.peg.964 or g.602.peg.771 | -
acetoacetyl-CoA reductase reversible | Acetoacetyl-CoA + H+ + NADPH → (S)-3-hydroxybutanoyl-CoA(4-) + NADP+ | cytosol | - | g.602.peg.2666 or g.602.peg.2666 | -
(S)-3-Hydroxybutanoyl-coa[c] 3-epimerase | (S)-3-hydroxybutanoyl-CoA(4-) ⇌ (R)-3-hydroxybutanoyl-CoA(4-) | cytosol | - | - | -
Butyrate kinase, reversible | ATP + butyrate ⇌ ADP + Butanoyl phosphate | cytosol | 2.7.2.7 | g.602.peg.294 or g.602.peg.2538 | -
Phosphate butyryltransferase (EC 2.3.1.19) | Butanoyl-CoA + phosphate ⇌ Butanoyl phosphate + CoA | cytosol | 2.3.1.19 | g.602.peg.2482 | -
Butanal:NAD+ oxidoreductase | Butanal + CoA + NAD+ ⇌ Butanoyl-CoA + H+ + NADH | cytosol | - | - | -
Conversion of crotonoyl-CoA to butyryl-CoA by Bcd-Etf complex | crotonoyl-CoA(4-) + Oxidized ferredoxin + 2 H+ + 2 NADH ⇌ Butanoyl-CoA + Reduced ferredoxin + 2 NAD+ | cytosol | - | - | -
Ferredoxin:NAD oxidoreductase, generating a proton motive force | Reduced ferredoxin [cytosol] + NAD+ [cytosol] ⇌ Oxidized ferredoxin [cytosol] + H+ [extracellular space] + NADH [cytosol] | several | - | - | -

Genes: g.602.peg.989, g.602.peg.2023, g.602.peg.2132, g.602.peg.964, g.602.peg.771, g.602.peg.294, g.602.peg.2538, g.602.peg.2482, g.602.peg.2666